Cardiolipin Biosynthesis CL(15:0/i-15:0/16:0/i-21:0) (SMP0222873, PW224566)

Organism: Homo sapiens
Category: Metabolite Pathway / Metabolic

Description
Cardiolipin (CL) is an important component of the inner mitochondrial membrane where it constitutes about 20% of the total lipid composition. It is essential for the optimal function of numerous enzymes that are involved in mitochondrial energy metabolism (Wikipedia). Cardiolipin biosynthesis occurs mainly in the mitochondria, but there also exists an alternative synthesis route for CDP-diacylglycerol that takes place in the endoplasmic reticulum. This second route may supplement this pathway. All membrane-localized enzymes are coloured dark green in the image. First, dihydroxyacetone phosphate (or glycerone phosphate) from glycolysis is used by the cytosolic enzyme glycerol-3-phosphate dehydrogenase [NAD(+)] to synthesize sn-glycerol 3-phosphate. Second, the mitochondrial outer membrane enzyme glycerol-3-phosphate acyltransferase esterifies an acyl-group to the sn-1 position of sn-glycerol 3-phosphate to form 1-acyl-sn-glycerol 3-phosphate (lysophosphatidic acid or LPA). Third, the enzyme 1-acyl-sn-glycerol-3-phosphate acyltransferase converts LPA into phosphatidic acid (PA or 1,2-diacyl-sn-glycerol 3-phosphate) by esterifying an acyl-group to the sn-2 position of the glycerol backbone. PA is then transferred to the inner mitochondrial membrane to continue cardiolipin synthesis. Fourth, magnesium-dependent phosphatidate cytidylyltransferase catalyzes the conversion of PA into CDP-diacylglycerol. Fifth, CDP-diacylglycerol--glycerol-3-phosphate 3-phosphatidyltransferase synthesizes phosphatidylglycerophosphate (PGP). Sixth, phosphatidylglycerophosphatase and protein-tyrosine phosphatase dephosphorylates PGP to form phosphatidylglycerol (PG). Last, cardiolipin synthase catalyzes the synthesis of cardiolipin by transferring a phosphatidyl group from a second CDP-diacylglycerol to PG. It requires a divalent metal cation cofactor.

Reactions among these elements
1. Dihydroxyacetone phosphate + NADH => Glycerol 3-phosphate + NAD; enzyme: Glycerol-3-phosphate dehydrogenase [NAD(+)], cytoplasmic (GPD1)
2. CDP-DG(15:0/15:0) + Glycerol 3-phosphate => PGP(15:0/15:0) + Cytidine monophosphate; enzyme: CDP-diacylglycerol--glycerol-3-phosphate 3-phosphatidyltransferase, mitochondrial

Proteins
Glycerol-3-phosphate dehydrogenase [NAD(+)], cytoplasmic (GPD1, P21695); 1-Acyl-sn-glycerol-3-phosphate acyltransferase epsilon (AGPAT5, Q9NUQ2); Phosphatidate cytidylyltransferase 2 (CDS2, O95674); CDP-diacylglycerol--glycerol-3-phosphate 3-phosphatidyltransferase, mitochondrial (PGS1, Q32NB8); Phosphatidylglycerophosphatase and protein-tyrosine phosphatase 1 (PTPMT1, Q8WUK0); Cardiolipin synthase (CRLS1, Q9UJA2); Glycerol-3-phosphate acyltransferase

Genes in the diagram
GPAM

Metabolites
CDP-DG(15:0/15:0); Coenzyme A; Cytidine monophosphate; Cytidine triphosphate; Dihydroxyacetone phosphate; Glycerol 3-phosphate; Hydrogen Ion; LysoPA(15:0/0:0); NAD; NADH; Oleoyl-CoA; PA(15:0/15:0); PG(16:0/16:0); PGP(15:0/15:0); Phosphate; Pyrophosphate; Tetradecanoyl-CoA ; Water

References
PMID 16678169, PMID 21173190, PMID 22409430, PMID 18238778, PMID 24549054, PMID 7772607, PMID 14702039, PMID 17974005